Methane metabolism - Rhodopseudomonas palustris CGA009
KEGG pathway rpa00680
Organism: Rhodopseudomonas palustris CGA009 (Prokaryotes > Bacteria > Alphaproteobacteria > Rhodopseudomonas)
Genes are placed on KEGG's reference pathway by orthology. The organism may not use every step.
Class: Metabolism > Energy metabolism

Methane is metabolized principally by methanotrophs and methanogens in the global carbon cycle. Methanotrophs consume methane as the only source of carbon, while methanogens produce methane as a metabolic byproduct. Methylotrophs, which are microorganisms that can obtain energy for growth by oxidizing one-carbon compounds, such as methanol and methane, are situated between methanotrophs and methanogens. Methanogens can obtain energy for growth by converting a limited number of substrates to methane under anaerobic conditions. Three types of methanogenic pathways are known: CO2 to methane, methanol to methane, and acetate to methane. Methanogens use 2-mercaptoethanesulfonate (CoM; coenzyme M) as the terminal methyl carrier in methanogenesis and have four enzymes for CoM biosynthesis. Coenzyme B-Coenzyme M heterodisulfide reductase (Hdr), requiring for the final reaction steps of methanogenic pathway, is divided into two types: cytoplasmic HdrABC in most methanogens and membrane-bound HdrED in Methanosarcina species. In methanotrophs and methyltrophs methane is oxidized to form formaldehyde, which is at the diverging point for further oxidation to CO2 for energy source and assimilation for biosynthesis. There are three pathways that convert formaldehyde to C2 or C3 compounds: serine pathway, ribulose monophosphate pathway, and xylulose monophosphate pathway. The first two pathways are found in prokaryotes and the third is found in yeast. As a special case of methylotrophs, various amines can be used as carbon sources in trimethylamine metabolism.

Serine biosynthesis, glycerate-3P => serine (module M00020, complete in this genome)
1) 3-Phospho-D-glycerate => 3-Phosphonooxypyruvate. 3-Phospho-D-glycerate + NAD+ <=> 3-Phosphonooxypyruvate + NADH + H+ (R01513, EC 1.1.1.95). Catalysed by D-3-phosphoglycerate dehydrogenase / 2-oxoglutarate reductase: TX73_008970, TX73_015430, serA (TX73_022325).
2) 3-Phosphonooxypyruvate => O-Phospho-L-serine. O-Phospho-L-serine + 2-Oxoglutarate <=> 3-Phosphonooxypyruvate + L-Glutamate (R04173, EC 2.6.1.52). Catalysed by phosphoserine aminotransferase: TX73_022330.
3) O-Phospho-L-serine => L-Serine. O-Phospho-L-serine + H2O <=> L-Serine + Orthophosphate (R00582, EC 3.1.3.3). Catalysed by phosphoserine phosphatase: serB (TX73_010455).

Formaldehyde assimilation, serine pathway (module M00346, partly present)
1) Glycine => L-Serine. 5,10-Methylenetetrahydrofolate + Glycine + H2O <=> Tetrahydrofolate + L-Serine (R00945, EC 2.1.2.1). Catalysed by glycine hydroxymethyltransferase: TX73_014115, TX73_014480.
2) L-Serine => Hydroxypyruvate. L-Serine + Glyoxylate <=> Hydroxypyruvate + Glycine (R00588, EC 2.6.1.45). Catalysed by alanine-glyoxylate transaminase / serine-glyoxylate transaminase / serine-pyruvate transaminase: TX73_004070.
3) Hydroxypyruvate => D-Glycerate. Reaction R01388. No gene is listed for this step.
4) D-Glycerate => 2-Phospho-D-glycerate. D-Glycerate + ATP <=> 2-Phospho-D-glycerate + ADP (R08572, EC 2.7.1.165). Catalysed by glycerate 2-kinase: TX73_009245.
5) 2-Phospho-D-glycerate <=> Phosphoenolpyruvate. 2-Phospho-D-glycerate <=> Phosphoenolpyruvate + H2O (R00658, EC 4.2.1.11). Catalysed by enolase 1/2/3: eno (TX73_014890).
6) Phosphoenolpyruvate => Oxaloacetate. Orthophosphate + Oxaloacetate <=> H2O + Phosphoenolpyruvate + CO2 (R00345, EC 4.1.1.31). Catalysed by phosphoenolpyruvate carboxylase: ppc (TX73_009115).
7) Oxaloacetate => (S)-Malate. (S)-Malate + NAD+ <=> Oxaloacetate + NADH + H+ (R00342, EC 1.1.1.37). Catalysed by malate dehydrogenase: mdh (TX73_000995).
8) (S)-Malate => L-Malyl-CoA. Reaction R01256. No gene is listed for this step.
9) L-Malyl-CoA => Glyoxylate. Reaction R00473. No gene is listed for this step.
10) Glyoxylate => Glycine. Reaction R00588 (TX73_004070), as in step 2 of module M00346.

Formaldehyde assimilation, xylulose monophosphate pathway (module M00344, partly present)
1) Formaldehyde => Glycerone. Reaction R01440. No gene is listed for this step.
2) Glycerone => Glycerone phosphate. Reaction R01011. No gene is listed for this step.
3) Glycerone phosphate <=> D-Fructose 1,6-bisphosphate. D-Fructose 1,6-bisphosphate <=> Glycerone phosphate + D-Glyceraldehyde 3-phosphate (R01068, EC 4.1.2.13). Catalysed by fructose-bisphosphate aldolase, class I: TX73_004845; fructose-bisphosphate aldolase, class II: fba (TX73_024105).
4) D-Fructose 1,6-bisphosphate => D-Fructose 6-phosphate. D-Fructose 1,6-bisphosphate + H2O <=> D-Fructose 6-phosphate + Orthophosphate (R00762, EC 3.1.3.11). Catalysed by fructose-1,6-bisphosphatase I: TX73_024120; fructose-1,6-bisphosphatase II / sedoheptulose-1,7-bisphosphatase: glpX (TX73_012945).

Further reactions
Acetate <=> Acetyl phosphate. ATP + Acetate <=> ADP + Acetyl phosphate (R00315, EC 2.7.2.1). Catalysed by acetate kinase: TX73_023720.
Acetyl phosphate <=> Acetyl-CoA. Acetyl-CoA + Orthophosphate <=> CoA + Acetyl phosphate (R00230, EC 2.3.1.8). Catalysed by phosphate acetyltransferase: TX73_023725.
Acetate <=> Acetyl-CoA. ATP + Acetate + CoA <=> AMP + Diphosphate + Acetyl-CoA (R00235, EC 6.2.1.1). Catalysed by acetyl-CoA synthetase: acs (TX73_001095), TX73_011905, TX73_017830.
(2R)-3-Sulfolactate => 3-Sulfopyruvate. (2R)-3-Sulfolactate + NAD+ <=> 3-Sulfopyruvate + NADH + H+ (R07136, EC 1.1.1.37). Catalysed by malate dehydrogenase: mdh.
D-Fructose 6-phosphate => D-Fructose 1,6-bisphosphate. ATP + D-Fructose 6-phosphate <=> ADP + D-Fructose 1,6-bisphosphate (R00756, EC 2.7.1.11). Catalysed by 6-phosphofructokinase 2: TX73_001970.
L-Serine => 5,10-Methylenetetrahydromethanopterin. L-Serine + 5,6,7,8-Tetrahydromethanopterin <=> 5,10-Methylenetetrahydromethanopterin + Glycine + H2O (R09099, EC 2.1.2.1). Catalysed by glycine hydroxymethyltransferase: TX73_014115, TX73_014480.
2-Phospho-D-glycerate <=> 3-Phospho-D-glycerate (R01518, EC 5.4.2.12). Catalysed by 2,3-bisphosphoglycerate-independent phosphoglycerate mutase: gpmI (TX73_001765).
CO2 => Formate. Formate + NADP+ <=> CO2 + NADPH + H+ (R00134, EC 1.17.1.10). Catalysed by formate dehydrogenase (NADP+) beta subunit: TX73_000695.
Formate => CO2. Formate + NAD+ <=> H+ + CO2 + NADH (R00519, EC 1.17.1.9). Catalysed by formate dehydrogenase major subunit: fdhF (TX73_003795); formate dehydrogenase iron-sulfur subunit: TX73_003790; formate dehydrogenase subunit delta: TX73_003805; formate dehydrogenase subunit gamma: TX73_003785.
Coenzyme F420 => Reduced coenzyme F420. Coenzyme F420 + Hydrogen <=> Reduced coenzyme F420 (R03025, EC 1.12.98.1). Catalysed by coenzyme F420 hydrogenase subunit beta: TX73_007715.
S-(Hydroxymethyl)glutathione => S-Formylglutathione. S-(Hydroxymethyl)glutathione + NAD+ <=> S-Formylglutathione + NADH + H+ (R06983, EC 1.1.1.284). Catalysed by S-(hydroxymethyl)glutathione dehydrogenase / alcohol dehydrogenase: TX73_010080.

Compounds on the reference map, across all species
CO2; Pyruvate; Acetyl-CoA; Acetate; Oxaloacetate; Glycine; Glyoxylate; Formate; L-Serine; Formaldehyde; Phosphoenolpyruvate; L-Tyrosine; D-Fructose 6-phosphate; Tetrahydrofolate; Glycerone phosphate; D-Glyceraldehyde 3-phosphate; Methanol; 5,10-Methylenetetrahydrofolate; (S)-Malate; Hydroxypyruvate; Glycerone; 3-Phospho-D-glycerate; D-Ribulose 5-phosphate; Methylamine; Acetyl phosphate; D-Xylulose 5-phosphate; CO; D-Glycerate; 2-Oxoadipate; D-Fructose 1,6-bisphosphate; Tyramine; Dimethylamine; Trimethylamine; Sulfoacetaldehyde; 2-Phospho-D-glycerate; Methanofuran; Coenzyme F420; Formylmethanofuran; O-Phospho-L-serine; S-Formylglutathione; N-Methyl-L-glutamate; Reduced coenzyme F420; Trimethylamine N-oxide; 5,6,7,8-Tetrahydromethanopterin; 5-Formyl-5,6,7,8-tetrahydromethanopterin; Methane; 3-Phosphonooxypyruvate; Coenzyme M; 2-(Methylthio)ethanesulfonate; 5,10-Methenyltetrahydromethanopterin; L-Malyl-CoA; 5,10-Methylenetetrahydromethanopterin; 5-Methyl-5,6,7,8-tetrahydromethanopterin; Coenzyme B; 5-Amino-6-(1-D-ribitylamino)uracil; Coenzyme M 7-mercaptoheptanoylthreonine-phosphate heterodisulfide; 3-Sulfopyruvate; D-arabino-Hex-3-ulose 6-phosphate; (2R)-O-Phospho-3-sulfolactate; (2R)-3-Sulfolactate; S-(Hydroxymethyl)glutathione; (R)-(Homo)2-citrate; 2-Oxopimelate; 2-Oxosuberate; 7-Oxoheptanoic acid; 7-Mercaptoheptanoic acid; 7-Mercaptoheptanoylthreonine; (-)-threo-Iso(homo)2-citrate; (R)-(Homo)3-citrate; (-)-threo-Iso(homo)3-citrate; 5-Methyl-H4SPT; Tetrahydrosarcinapterin; Coenzyme F420-3; Coenzyme F420-1; Coenzyme F420-0; 7,8-Didemethyl-8-hydroxy-5-deazariboflavin; (2S)-Lactyl-2-diphospho-5'-guanosine; (2S)-2-Phospholactate; cis-(Homo)2-aconitate; cis-(Homo)3-aconitate; gamma-Glutamyltyramine; (5-Formylfuran-3-yl)methyl phosphate; [5-(Aminomethyl)furan-3-yl]methyl phosphate; [5-(Aminomethyl)furan-3-yl]methyl diphosphate; (4-{4-[2-(gamma-L-Glutamylamino)ethyl]phenoxymethyl}furan-2-yl)methanamine; 5-Amino-5-(4-hydroxybenzyl)-6-(D-ribitylimino)-5,6-dihydrouracil; Dehydro coenzyme F420-0; Enolpyruvoyl-2-diphospho-5'-guanosine

Modules complete in this genome
Serine biosynthesis, glycerate-3P => serine (M00020)

Related pathways
Glycolysis / Gluconeogenesis; Pentose phosphate pathway; Glycine, serine and threonine metabolism; Lysine biosynthesis; Glyoxylate and dicarboxylate metabolism; Other carbon fixation pathways; Riboflavin metabolism; Folate biosynthesis; Nitrogen metabolism; Sulfur metabolism
